Tropane, piperidine and pyridine alkaloid biosynthesis in Escherichia coli O44:H18 (strain 042 / EAEC)
Subsystem of Path2Models BMID000000142454, a genome-scale metabolic model of Escherichia coli O44:H18 (strain 042 / EAEC). It holds 5 reactions and 6 genes.
The model assigns no subsystems; reactions are grouped by the KEGG pathway of their KEGG reaction, so a group may be only a fragment of its pathway. Arrows are two-way because the pipeline did not curate directions.

- 2-oxoglutarate + L-phenylalanine <-> keto-phenylpyruvate + L-glutamate in the intracellular. L-Phenylalanine:2-oxoglutarate aminotransferase (EC 2.6.1.1, 2.6.1.24, 2.6.1.42, 2.6.1.5, 2.6.1.57, 2.6.1.58, 2.6.1.60, 2.6.1.7, 2.6.1.9), encoded by EC042_4422 or EC042_2264 or MetaCyc_GCV7_1028_MONOMER or MetaCyc_GCV7_4492_MONOMER.
- pyruvate + L-phenylalanine <-> keto-phenylpyruvate + L-alanine zwitterion in the intracellular. L-phenylalanine:pyruvate aminotransferase (EC 2.6.1.58), encoded by EC042_2264 or EC042_4422.
- H2O + L-lysinium(1+) + NAD(+) <-> H(+) + NADH(2-) + NH4(+) + allysine zwitterion in the intracellular. L-Lysine:NAD+ 6-oxidoreductase (deaminating) (EC 1.4.1.18), no gene assigned.
- H(+) + H2O + L-1-piperideine-6-carboxylate <-> allysine zwitterion in the intracellular. (S)-2-Amino-6-oxohexanoate hydro-lyase (spontaneous) (EC 1.4.1.18), no gene assigned.
- H(+) + L-lysinium(1+) <-> CO(2) + cadaverine in the intracellular. L-lysine carboxy-lyase (cadaverine-forming) (EC 4.1.1.18), encoded by MetaCyc_GCV7_182_MONOMER or MetaCyc_GCV7_4563_MONOMER.